One subsystem of Model Exported from COBRA Toolbox (emilpaulitz/PCM), a genome-scale metabolic model of Arabidopsis thaliana: 4 reactions and 1 gene.

- H2O, water [chloroplast] + [GL0501] MGDG(18:3(9Z,12Z,15Z)/16:2(7Z,10Z)), prokaryotic [chloroplastMembrane] -> H+, proton [chloroplast] + [FA0101] FA 18:3(9Z,12Z,15Z) [chloroplastMembrane] + [GL0401] MGMG(0:0/16:2(7Z,10Z)) [chloroplast]. heat Inducible Lipase (EC 3.1.1.-), encoded by lcl_NC_003071.7_prot_NP_180727.1_4362.
- H2O, water [chloroplast] + [GL0501] MGDG(18:3(9Z,12Z,15Z)/16:3(7Z,10Z,13Z)), prokaryotic [chloroplastMembrane] -> H+, proton [chloroplast] + [FA0101] FA 18:3(9Z,12Z,15Z) [chloroplastMembrane] + [GL0401] MGMG(0:0/16:3(7Z,10Z,13Z)) [chloroplast]. heat Inducible Lipase (EC 3.1.1.-), encoded by lcl_NC_003071.7_prot_NP_180727.1_4362.
- H2O, water [chloroplast] + [GL0501] MGDG(18:2(9Z,12Z)_18:3(9Z,12Z,15Z)) [chloroplastMembrane] -> H+, proton [chloroplast] + [FA0101] FA 18:3(9Z,12Z,15Z) [chloroplastMembrane] + [GL0401] MGMG(0:0/18:2(9Z,12Z)) [chloroplast]. heat Inducible Lipase (EC 3.1.1.-), encoded by lcl_NC_003071.7_prot_NP_180727.1_4362.
- H2O, water [chloroplast] + [GL0501] MGDG(18:3(9Z,12Z,15Z)/18:3(9Z,12Z,15Z)) [chloroplastMembrane] -> H+, proton [chloroplast] + [FA0101] FA 18:3(9Z,12Z,15Z) [chloroplastMembrane] + [GL0401] MGMG(0:0/18:3(9Z,12Z,15Z)) [chloroplast]. heat Inducible Lipase (EC 3.1.1.-), encoded by lcl_NC_003071.7_prot_NP_180727.1_4362.

Subsystem: lipid remodeling, heat shock stress